Nucleotide metabolism in Homo sapiens
Subsystem of blankName (saracardoso/Metabolic_Models), a genome-scale metabolic model of Homo sapiens. It holds 118 reactions and 159 genes.

1. MAR03965, EC 3.6.1.23
   dUDP + H2O => dUMP + H+ + Pi  (cytosol)
   Genes: DUT

2. MAR03968, EC 2.7.4.9
   ADP + dUDP <=> ATP + dUMP  (cytosol)
   Genes: DTYMK

3. MAR03966, EC 3.6.1.19
   ATP + H2O => AMP + H+ + PPi  (mitochondria)
   Genes: ITPA

4. MAR03967, EC 2.7.4.14
   CDP + GDP <=> CMP + GTP  (cytosol)
   Genes: CMPK1

5. MAR03999, EC 3.6.1.5
   ADP + H2O => AMP + H+ + Pi  (extracellular)
   Genes: ENTPD1 or ENTPD3 or ENTPD8
   Evidence: PMID 11278936 Closed in the default model.

6. MAR04024, EC 2.7.4.14, 2.7.4.25
   ADP + CDP <=> ATP + CMP  (cytosol)
   Genes: CMPK1
   Evidence: PMID 10462544, 11912132, 132087, 7581800, 8867780

7. MAR04026, EC 2.7.4.14
   ADP + CDP <=> ATP + CMP  (mitochondria)
   Genes: CMPK2
   Evidence: PMID 10462544, 11912132, 132087, 7581800, 8867780

8. MAR04054, EC 2.7.1.21
   ATP + thymidine => ADP + dTMP + H+  (cytosol)
   Genes: TK1
   Evidence: PMID 1063125, 14519855, 3457791

9. MAR04061, EC 3.6.1.39, 3.6.1.5
   H2O + UTP => H+ + Pi + UDP  (extracellular)
   Genes: ENTPD1 or ENTPD3 or ENTPD8
   Evidence: PMID 15652174, 16752921, 17095758

10. MAR04083
   adenosine + ATP => ADP + AMP + H+  (mitochondria)
   Genes: ADK or DCK

11. MAR04136, EC 3.6.5.1, 3.6.5.2, 3.6.5.3, 3.6.5.4, 3.6.5.5, 3.6.5.6
   GTP + H2O => GDP + H+ + Pi  (extracellular)
   Genes: ENTPD2 or DNM2 or DNM1L or EEF1A2 or DNM1 or ENTPD1 or EFL1 or EEF1A1 or GFM2 or EEF2 or ENTPD3 or GFM1 or CANT1 or TUFM or ENTPD5 or ENTPD8 or ENTPD4 or ENTPD6 or DNM3
   Evidence: PMID 15652174, 16752921, 17095758

12. MAR04180, EC 2.7.1.48
   ATP + cytidine => ADP + CMP + H+  (cytosol)
   Genes: UCK1 or UCK2 or UCKL1
   Evidence: PMID 132087, 64250 Closed in the default model.

13. MAR04185, EC 2.7.7.4
   ATP + H+ + sulfate => adenylyl sulfate + PPi  (cytosol)
   Genes: PAPSS1 or PAPSS2
   Evidence: PMID 10679223 Closed in the default model.

14. MAR04186, EC 2.7.1.25
   adenylyl sulfate + ATP => ADP + H+ + PAPS  (cytosol)
   Genes: PAPSS1 or PAPSS2
   Evidence: PMID 10679223, 11931637

15. MAR04342, EC 3.6.1.5, 3.6.1.6
   H2O + IDP => H+ + IMP + Pi  (extracellular)
   Genes: ENTPD2 or ENTPD1 or ENTPD3 or CANT1 or ENTPD5 or ENTPD8 or ENTPD4 or ENTPD6
   Evidence: PMID 15652174, 16752921, 17095758 Closed in the default model.

16. MAR04344, EC 1.3.1.1
   5,6-Dihydrouracil + NAD+ <=> H+ + NADH + uracil  (cytosol)
   Evidence: PMID 1260500

17. MAR04680, EC 2.4.2.3
   2-deoxy-D-ribose-1-phosphate + uracil <=> deoxyuridine + Pi  (cytosol)
   Genes: UPP2 or UPP1
   Evidence: PMID 14038100, 14156740, 6198074, 7838140

18. MAR04641, EC 2.7.1.21
   ATP + deoxyuridine => ADP + dUMP + H+  (cytosol)
   Genes: TK1
   Evidence: PMID 1063125, 16630572, 3457791

19. MAR04483, EC 2.7.1.21
   ATP + thymidine => ADP + dTMP + H+  (mitochondria)
   Genes: TK2
   Evidence: PMID 1063125, 14519855, 3457791 Closed in the default model.

20. MAR04516, EC 3.6.1.12
   dCDP + H2O => dCMP + H+ + Pi  (cytosol)
   Genes: DCTPP1
   Evidence: PMID 6121703

21. MAR04507, EC 3.5.4.12
   dCMP + H2O => dUMP + NH3  (cytosol)
   Genes: DCTD
   Evidence: PMID 8448179

22. MAR08450, EC 2.7.4.14
   dCDP + dGDP <=> dCMP + dGTP  (cytosol)
   Genes: CMPK1

23. MAR08452, EC 2.7.4.14
   2 dCDP <=> dCMP + dCTP  (cytosol)
   Genes: CMPK1

24. MAR08454, EC 2.7.4.14
   dADP + dCDP <=> dATP + dCMP  (cytosol)
   Genes: CMPK1

25. MAR07160, EC 2.7.7.7
   0.3 dATP + 0.2 dCTP + 0.2 dGTP + 0.3 dTTP => DNA + PPi  (cytosol)
   Genes: (POLE4 and POLE3) or (POLD1 and POLD3 and POLD2 and POLD4) or (POLA2 and POLA1) or (POLA2 and POLD1 and POLD3 and POLE2 and POLA1 and POLD2 and POLE4 and POLE3 and POLD4 and POLE) or REV3L or POLQ or POLB or POLI or RFC5 or TENT4A or POLK or POLM or POLN or MYBBP1A or POLG or POLL or POLH or POLG2

26. MAR07163, EC 3.1.11.2
   DNA + H2O => 0.3 dAMP + 0.2 dCMP + 0.2 dGMP + 0.3 dTMP + H+  (cytosol)
   Genes: (RAD1 and RAD9A) or ATRIP or TREX2 or TREX1

27. MAR08456, EC 2.7.4.14
   dCDP + UDP <=> dCMP + UTP  (cytosol)
   Genes: CMPK1

28. MAR08463, EC 2.7.4.14
   CDP + dCDP <=> CTP + dCMP  (cytosol)
   Genes: CMPK1

29. MAR07161, EC 2.7.7.6, 2.7.7.19, 2.7.7.52
   0.18 ATP + 0.3 CTP + 0.34 GTP + 0.18 UTP => PPi + RNA  (cytosol)
   Genes: (POLR3G or POLR3GL) and (PAPOLA or PAPOLG or TENT2 or PAPOLB) and (TUT7 or TUT4 or TUT1) and POLR2J and POLR3B and POLR2B and POLR3E and POLR1H and POLR1A and POLR2E and POLRMT and POLR2F and POLR3H and POLR2C and POLR2I and MTPAP and POLR1B and POLR3F and POLR1E and POLR2D and POLR2K and POLR3A and POLR3K and POLR2H and POLR2G and POLR3D and POLR1C and POLR2L and POLR2A and POLR3C and POLR1D Closed in the default model.

30. MAR07164, EC 3.1.11.2
   H2O + RNA => 0.18 AMP + 0.3 CMP + 0.34 GMP + H+ + 0.18 UMP  (cytosol)
   Genes: (RAD1 and RAD9A) or ATRIP or TREX2 or TREX1

31. MAR07863, EC 2.7.4.14
   CDP + UDP <=> CTP + UMP  (cytosol)
   Genes: CMPK1

32. MAR08465, EC 2.7.4.14
   2 CDP <=> CMP + CTP  (cytosol)
   Genes: CMPK1

33. MAR07865, EC 2.7.4.14
   2 UDP <=> UMP + UTP  (cytosol)
   Genes: CMPK1

34. MAR07867, EC 2.7.4.14
   GDP + UDP <=> GTP + UMP  (cytosol)
   Genes: CMPK1

35. MAR07869, EC 2.7.4.14
   dADP + UDP <=> dATP + UMP  (cytosol)
   Genes: CMPK1

36. MAR08469, EC 2.7.4.14
   CDP + dADP <=> CMP + dATP  (cytosol)
   Genes: CMPK1

37. MAR07871, EC 2.7.4.14
   dCDP + UDP <=> dCTP + UMP  (cytosol)
   Genes: CMPK1

38. MAR08471, EC 2.7.4.14
   CDP + dCDP <=> CMP + dCTP  (cytosol)
   Genes: CMPK1

39. MAR07873, EC 2.7.4.14
   dGDP + UDP <=> dGTP + UMP  (cytosol)
   Genes: CMPK1

40. MAR08448, EC 2.7.4.14
   CDP + dGDP <=> CMP + dGTP  (cytosol)
   Genes: CMPK1

41. MAR08467, EC 2.7.4.14
   CDP + UDP <=> CMP + UTP  (cytosol)
   Genes: CMPK1

42. MAR04601, EC 2.7.1.113
   ATP + deoxyguanosine => ADP + dGMP + H+  (mitochondria)
   Genes: DGUOK
   Evidence: PMID 15748706

43. MAR04633, EC 2.7.1.76
   ATP + deoxyadenosine => ADP + dAMP + H+  (cytosol)
   Genes: ADA
   Evidence: PMID 11812127, 202960

44. MAR04806, EC 2.1.2.2
   10-formyl-THF + GAR => H+ + N-formyl-GAR + THF  (cytosol)
   Genes: GART
   Evidence: PMID 11381136, 4084560, 9265631

45. MAR05394, EC 3.5.4.15
   guanosine + H2O => NH3 + xanthosine  (cytosol)
   Evidence: PMID 10348987, 14725335 Closed in the default model.

46. MAR07162, EC 2.7.7.8
   0.18 ADP + 0.3 CDP + 0.34 GDP + 0.18 UDP => Pi + RNA  (cytosol)
   Genes: (POLR3G or POLR3GL) and (PAPOLA or PAPOLG or TENT2 or PAPOLB) and (TUT7 or TUT4 or TUT1) and POLR2J and POLR3B and POLR2B and POLR3E and POLR1H and POLR1A and POLR2E and POLRMT and POLR2F and POLR3H and POLR2C and POLR2I and MTPAP and POLR1B and POLR3F and POLR1E and POLR2D and POLR2K and POLR3A and POLR3K and POLR2H and POLR2G and POLR3D and POLR1C and POLR2L and POLR2A and POLR3C and POLR1D

47. MAR07713, EC 3.1.3.5
   AMP + H2O => adenosine + Pi  (lysosome)
   Genes: NT5C2 or NT5C1A or NT5C3A or NT5C or NT5E or NT5C3B or NT5C1B or NT5M or NT5C1B-RDH14 Closed in the default model.

48. MAR07716, EC 3.1.3.5
   H2O + UMP => Pi + uridine  (lysosome)
   Genes: NT5C2 or NT5C1A or NT5C3A or NT5C or NT5E or NT5C3B or NT5C1B or NT5M or NT5C1B-RDH14 Closed in the default model.

49. MAR07721, EC 3.1.3.5
   CMP + H2O => cytidine + Pi  (lysosome)
   Genes: NT5C2 or NT5C1A or NT5C3A or NT5C or NT5E or NT5C3B or NT5C1B or NT5M or NT5C1B-RDH14 Closed in the default model.

50. MAR07725, EC 3.1.3.-
   dTMP + H2O => Pi + thymidine  (lysosome)
   Genes: NT5C2 or NT5C1A or NT5C3A or NT5C or NT5E or NT5C3B or NT5C1B or NT5M or NT5C1B-RDH14 Closed in the default model.

51. MAR07728, EC 3.1.3.5
   GMP + H2O => guanosine + Pi  (lysosome)
   Genes: NT5C2 or NT5C1A or NT5C3A or NT5C or NT5E or NT5C3B or NT5C1B or NT5M or NT5C1B-RDH14 Closed in the default model.

52. MAR07800, EC 2.7.4.3
   ADP + GDP <=> AMP + GTP  (cytosol)
   Genes: AK5

53. MAR07801, EC 2.7.4.10
   ADP + GDP <=> AMP + GTP  (mitochondria)
   Genes: AK3

54. MAR07802, EC 2.7.4.3
   2 dADP => dAMP + dATP  (cytosol)
   Genes: AK5 Closed in the default model.

55. MAR07866, EC 2.7.4.14
   2 UDP <=> UMP + UTP  (nucleus)
   Genes: CMPK1

56. MAR07864, EC 2.7.4.14
   CDP + UDP <=> CTP + UMP  (nucleus)
   Genes: CMPK1

57. MAR07885, EC 2.7.4.6
   ADP + CTP => ATP + CDP  (nucleus)
   Genes: NME1-NME2 or NME1 or NME2 Closed in the default model.

58. MAR08449, EC 2.7.4.14
   CDP + dGDP <=> CMP + dGTP  (nucleus)
   Genes: CMPK1

59. MAR07874, EC 2.7.4.14
   dGDP + UDP <=> dGTP + UMP  (nucleus)
   Genes: CMPK1

60. MAR07888, EC 2.7.4.6
   ADP + dGTP => ATP + dGDP  (nucleus)
   Genes: NME1-NME2 or NME1 or NME2 Closed in the default model.

61. MAR08451, EC 2.7.4.14
   dCDP + dGDP <=> dCMP + dGTP  (nucleus)
   Genes: CMPK1

62. MAR08453, EC 2.7.4.14
   2 dCDP <=> dCMP + dCTP  (nucleus)
   Genes: CMPK1

63. MAR08455, EC 2.7.4.14
   dADP + dCDP <=> dATP + dCMP  (nucleus)
   Genes: CMPK1

64. MAR07870, EC 2.7.4.14
   dADP + UDP <=> dATP + UMP  (nucleus)
   Genes: CMPK1

65. MAR07892, EC 2.7.4.6
   ADP + dATP => ATP + dADP  (nucleus)
   Genes: NME1-NME2 or NME1 or NME2 Closed in the default model.

66. MAR08470, EC 2.7.4.14
   CDP + dADP <=> CMP + dATP  (nucleus)
   Genes: CMPK1

67. MAR07868, EC 2.7.4.14
   GDP + UDP <=> GTP + UMP  (nucleus)
   Genes: CMPK1

68. MAR07872, EC 2.7.4.14
   dCDP + UDP <=> dCTP + UMP  (nucleus)
   Genes: CMPK1

69. MAR07891, EC 2.7.4.6
   ADP + dCTP => ATP + dCDP  (nucleus)
   Genes: NME1-NME2 or NME1 or NME2 Closed in the default model.

70. MAR08457, EC 2.7.4.14
   dCDP + UDP <=> dCMP + UTP  (nucleus)
   Genes: CMPK1

71. MAR08459, EC 2.7.4.14
   ADP + dCDP <=> ATP + dCMP  (nucleus)
   Genes: CMPK1

72. MAR08460, EC 2.7.4.14
   CDP + dCDP <=> CTP + dCMP  (nucleus)
   Genes: CMPK1

73. MAR08466, EC 2.7.4.14
   2 CDP <=> CMP + CTP  (nucleus)
   Genes: CMPK1

74. MAR08462, EC 2.7.4.14
   dCDP + GDP <=> dCMP + GTP  (nucleus)
   Genes: CMPK1

75. MAR08478, EC 2.7.1.74
   ADP + dCMP + H+ <=> ATP + deoxycytidine  (nucleus)
   Genes: DCK

76. MAR08479, EC 2.7.1.74
   dCMP + H+ + UDP <=> deoxycytidine + UTP  (nucleus)
   Genes: DCK

77. MAR08480, EC 3.5.4.5
   deoxycytidine + H2O => deoxyuridine + NH3  (nucleus)
   Genes: AICDA Closed in the default model.

78. MAR07884, EC 2.7.4.6
   ADP + UTP => ATP + UDP  (nucleus)
   Genes: NME1-NME2 or NME1 or NME2 Closed in the default model.

79. MAR08468, EC 2.7.4.14
   CDP + UDP <=> CMP + UTP  (nucleus)
   Genes: CMPK1

80. MAR08472, EC 2.7.4.14
   CDP + dCDP <=> CMP + dCTP  (nucleus)
   Genes: CMPK1

81. MAR07876, EC 2.7.4.14
   ADP + UDP <=> ATP + UMP  (nucleus)
   Genes: CMPK1

82. MAR08458, EC 2.7.4.14
   ADP + CDP <=> ATP + CMP  (nucleus)
   Genes: CMPK1

83. MAR08464, EC 2.7.4.14
   CDP + GDP <=> CMP + GTP  (nucleus)
   Genes: CMPK1

84. MAR07875, EC 2.7.4.14
   ADP + UDP => ATP + UMP  (mitochondria)
   Genes: CMPK2 Closed in the default model.

85. MAR07717
   H2O + UMP => Pi + uridine  (mitochondria)
   Genes: NT5C2 or NT5C1A or NT5C3A or NT5C or NT5E or NT5C3B or NT5C1B or NT5M or NT5C1B-RDH14 Closed in the default model.

86. MAR07878, EC 2.7.4.6
   ADP + dITP => ATP + dIDP  (cytosol)
   Genes: NME1-NME2 or NME3 or NME4 or NME5 or NME7 or NME6 or NME1 or NME2 Closed in the default model.

87. MAR07879, EC 3.6.1.19
   dITP + H2O => dIMP + H+ + PPi  (cytosol)
   Genes: ITPA

88. MAR07880, EC 3.1.3.-
   dIMP + H2O => deoxyinosine + Pi  (cytosol)
   Genes: NT5C

89. MAR07881, EC 2.7.4.6
   ADP + dITP => ATP + dIDP  (nucleus)
   Genes: NME1-NME2 or NME1 or NME2 Closed in the default model.

90. MAR07882, EC 2.7.4.6
   ADP + GTP => ATP + GDP  (nucleus)
   Genes: NME1-NME2 or NME1 or NME2 Closed in the default model.

91. MAR07883, EC 2.7.4.6
   ADP + UTP => ATP + UDP  (mitochondria)
   Genes: NME1-NME2 or NME3 or NME4 or NME5 or NME7 or AK9 or NME6 or NME1 or NME2 Closed in the default model.

92. MAR07886, EC 2.7.4.6
   ADP + dTTP <=> ATP + dTDP  (mitochondria)
   Genes: NME1-NME2 or NME3 or NME4 or NME5 or NME7 or AK9 or NME6 or NME1 or NME2

93. MAR07887, EC 2.7.4.6
   ADP + dTTP => ATP + dTDP  (nucleus)
   Genes: NME1-NME2 or NME1 or NME2 Closed in the default model.

94. MAR07889, EC 2.7.4.6
   ADP + dUTP => ATP + dUDP  (nucleus)
   Genes: NME1-NME2 or NME1 or NME2 Closed in the default model.

95. MAR07890, EC 2.7.4.6
   ADP + dCTP <=> ATP + dCDP  (mitochondria)
   Genes: NME1-NME2 or NME3 or NME4 or NME5 or NME7 or AK9 or NME6 or NME1 or NME2

96. MAR07893, EC 2.7.4.6
   ADP + ITP => ATP + IDP  (nucleus)
   Genes: NME1-NME2 or NME1 or NME2 Closed in the default model.

97. MAR08083, EC 3.1.4.35
   cGMP + H2O => GMP + H+  (nucleus)
   Genes: PDE4A or PDE8A or PDE6C or PDE4C or PDE10A or PDE8B or PDE4D or PDE1A or PDE1B or PDE11A or PDE6A or PDE6B or IL18BP or PDE5A or PDE6H or PDE3B or PDE1C or PDE6D or PDE9A or PDE7B or PDE3A or PDE4B or PDE6G or PDE2A or PDE7A Closed in the default model.

98. MAR08085, EC 3.1.4.17
   cGMP + H2O => GMP + H+  (Golgi apparatus)
   Genes: PDE4A or PDE8A or PDE6C or PDE4C or PDE10A or PDE8B or PDE4D or PDE1A or PDE1B or PDE11A or PDE6A or PDE6B or IL18BP or PDE5A or PDE6H or PDE3B or PDE1C or PDE6D or PDE9A or PDE7B or PDE3A or PDE4B or PDE6G or PDE2A or PDE7A Closed in the default model.

99. MAR08087, EC 3.1.4.17
   cAMP + H2O => AMP + H+  (Golgi apparatus)
   Genes: PDE4A or PDE8A or PDE6C or PDE4C or PDE10A or PDE8B or PDE4D or PDE1A or PDE1B or PDE11A or PDE6A or PDE6B or IL18BP or PDE5A or PDE6H or PDE3B or PDE1C or PDE6D or PDE9A or PDE7B or PDE3A or PDE4B or PDE6G or PDE2A or PDE7A Closed in the default model.

100. MAR08443, EC 3.6.1.13
   ADP-glucose + H2O => AMP + glucose-1-phosphate + 2 H+  (cytosol)
   Genes: NUDT5 or ADPRM or NUDT9 Closed in the default model.

101. MAR08444, EC 3.6.1.13
   ADP-mannose + H2O => AMP + 2 H+ + mannose-1-phosphate  (cytosol)
   Genes: NUDT5 or ADPRM or NUDT9 Closed in the default model.

102. MAR08445
   ATP + cytidine => ADP + CMP + H+  (mitochondria)
   Genes: UCK1 or UCK2 or UCKL1 Closed in the default model.

103. MAR08446, EC 3.5.4.5
   cytidine + H2O => NH3 + uridine  (nucleus)
   Genes: AICDA Closed in the default model.

104. MAR08461, EC 2.7.4.3
   dCDP + GDP => dCMP + GTP  (cytosol)
   Genes: AK5 Closed in the default model.

105. MAR08473, EC 3.5.4.4
   deoxyadenosine + H2O => deoxyinosine + NH3  (extracellular)
   Genes: ADA

106. MAR08474, EC 3.6.1.5, 3.6.1.6, 3.6.1.42
   ATP + 2 H2O => AMP + 2 H+ + 2 Pi  (extracellular)
   Genes: ENTPD2 or ENTPD1 or ENTPD3 or CANT1 or ENTPD5 or ENTPD8 or ENTPD4 or ENTPD6 Closed in the default model.

107. MAR08477
   ADP + dCMP + H+ <=> ATP + deoxycytidine  (mitochondria)
   Genes: DCK

108. MAR08481
   dADP + dGDP => dATP + dGMP  (mitochondria) Closed in the default model.

109. MAR08482, EC 1.8.1.9
   H+ + NADPH + oxidized thioredoxin => NADP+ + thioredoxin  (mitochondria)
   Genes: TXNRD2 or TXNRD3 or TXNRD1 Closed in the default model.

110. MAR08483, EC 3.6.1.23
   dUTP + H2O => dUMP + H+ + PPi  (nucleus)
   Genes: DUT

111. MAR08485, EC 3.6.1.6
   H2O + UDP => H+ + Pi + UMP  (Golgi apparatus)
   Genes: CANT1 or ENTPD4 or ENTPD6

112. MAR08486, EC 2.4.2.1
   adenosine + Pi <=> adenine + ribose-1-phosphate  (cytosol)
   Genes: PNP

113. MAR08487, EC 3.1.3.5
   H2O + UMP => Pi + uridine  (extracellular)
   Genes: NT5C3A or NT5E Closed in the default model.

114. MAR08488, EC 3.6.1.19
   H2O + XTP => H+ + PPi + xanthosine-5-phosphate  (cytosol)
   Genes: ITPA

115. MAR08489, EC 3.6.1.19
   H2O + ITP => H+ + IMP + PPi  (cytosol)
   Genes: ITPA

116. MAR04640, EC 2.7.4.4, 2.7.4.9
   ATP + dUMP => ADP + dUDP  (mitochondria)
   Genes: DTYMK
   Evidence: PMID 13363863, 13363863

117. MAR06625, EC 2.7.1.21
   ATP + deoxyuridine => ADP + dUMP + H+  (mitochondria)
   Genes: TK2 Closed in the default model.

118. MAR06626, EC 3.1.3.-
   dUMP + H2O => deoxyuridine + Pi  (mitochondria)
   Genes: NT5C or NT5M Closed in the default model.

Genes: DUT, ITPA, CMPK1, DTYMK, ENTPD1, ENTPD3, ENTPD8, CMPK2, TK1, ADK, DCK, ENTPD2, DNM2, DNM1L, EEF1A2, DNM1, EFL1, EEF1A1, GFM2, EEF2, GFM1, CANT1, TUFM, ENTPD5, ENTPD4, ENTPD6, DNM3, UCK1, UCK2, UCKL1, PAPSS1, PAPSS2, TK2, DCTD, DCTPP1, DGUOK, ADA, UPP2, UPP1, GART, NT5C, NT5M, POLE4, POLE3, POLD1, POLD3, POLD2, POLD4, POLA2, POLA1, POLE2, POLE, REV3L, POLQ, POLB, POLI, RFC5, TENT4A, POLK, POLM, POLN, MYBBP1A, POLG, POLL, POLH, POLG2, POLR3G, POLR3GL, PAPOLA, PAPOLG, TENT2, PAPOLB, TUT7, TUT4, TUT1, POLR2J, POLR3B, POLR2B, POLR3E, POLR1H, POLR1A, POLR2E, POLRMT, POLR2F, POLR3H, POLR2C, POLR2I, MTPAP, POLR1B, POLR3F, POLR1E, POLR2D, POLR2K, POLR3A, POLR3K, POLR2H, POLR2G, POLR3D, POLR1C, POLR2L, POLR2A, POLR3C, POLR1D, RAD1, RAD9A, ATRIP, TREX2, TREX1, NT5C2, NT5C1A, NT5C3A, NT5E, NT5C3B, NT5C1B, NT5C1B-RDH14, AK5, AK3, NME1-NME2, NME3, NME4, NME5, NME7, NME6, NME1, NME2, AK9, PDE4A, PDE8A, PDE6C, PDE4C, PDE10A, PDE8B, PDE4D, PDE1A, PDE1B, PDE11A, PDE6A, PDE6B, IL18BP, PDE5A, PDE6H, PDE3B, PDE1C, PDE6D, PDE9A, PDE7B, PDE3A, PDE4B, PDE6G, PDE2A, PDE7A, NUDT5, ADPRM, NUDT9, AICDA, TXNRD2, TXNRD3, TXNRD1, PNP